Folate metabolism in an organism or community that the file does not name
Subsystem of Sporosarcina_sp_MAG_02_testmultiplegenomes (TheMEMOLab/SalmonMicrobialGenomeAtlas_SMGA), a genome-scale metabolic model of an organism or community that the file does not name. It holds 23 reactions and 21 genes.

- chorismate + L-glutamine -> 4-amino-4-deoxychorismate + L-glutamate in the cytosol. 4-amino-4-deoxychorismate synthase (EC 2.6.1.85), encoded by Sporosarcina_sp._MAG_02__testmultiplegenomes.RAST.CDS.472.
- 4-amino-4-deoxychorismate -> 4-Aminobenzoate + H+ + Pyruvate in the cytosol. 4-aminobenzoate synthase (EC 4.1.3.38), encoded by Sporosarcina_sp._MAG_02__testmultiplegenomes.RAST.CDS.1702 or Sporosarcina_sp._MAG_02__testmultiplegenomes.RAST.CDS.471.
- 2-Amino-4-hydroxy-6-hydroxymethyl-7,8-dihydropteridine + 4-Aminobenzoate -> Dihydropteroate + H2O in the cytosol. dihydropteroate synthase, encoded by Sporosarcina_sp._MAG_02__testmultiplegenomes.RAST.CDS.1701 or Sporosarcina_sp._MAG_02__testmultiplegenomes.RAST.CDS.1699.
- ATP + Dihydropteroate + L-glutamate -> ADP + 7,8-Dihydrofolate + H+ + phosphate in the cytosol. dihydrofolate synthase (EC 6.3.2.12, 6.3.2.17), encoded by Sporosarcina_sp._MAG_02__testmultiplegenomes.RAST.CDS.1324 and Sporosarcina_sp._MAG_02__testmultiplegenomes.RAST.CDS.1324.
- 7,8-Dihydrofolate + NADP+ <-> Folate + NADPH in the cytosol. dihydrofolate reductase, encoded by Sporosarcina_sp._MAG_02__testmultiplegenomes.RAST.CDS.2813.
- 7,8-Dihydrofolate + H+ + NADPH <-> NADP+ + 5,6,7,8-Tetrahydrofolate in the cytosol. Dihydrofolate Reductase (EC 1.5.1.3), encoded by Sporosarcina_sp._MAG_02__testmultiplegenomes.RAST.CDS.2813.
- ATP + Formate + 5,6,7,8-Tetrahydrofolate -> 10-Formyltetrahydrofolate + ADP + phosphate in the cytosol. Formate-Tetrahydrofolate Ligase, encoded by Sporosarcina_sp._MAG_02__testmultiplegenomes.RAST.CDS.2027.
- 10-Formyltetrahydrofolate + ATP + 4 L-glutamate -> 10-formyltetrahydrofolate-[Glu](5) + ADP + 3 H2O + H+ + phosphate in the cytosol. Folylpolyglutamate Synthetase (10Fthf), encoded by Sporosarcina_sp._MAG_02__testmultiplegenomes.RAST.CDS.1324 and Sporosarcina_sp._MAG_02__testmultiplegenomes.RAST.CDS.1324.
- 10-Formyltetrahydrofolate + H2O -> Formate + H+ + 5,6,7,8-Tetrahydrofolate in the cytosol. formyltetrahydrofolate deformylase (EC 3.5.1.10), encoded by Sporosarcina_sp._MAG_02__testmultiplegenomes.RAST.CDS.41.
- N2-Formyl-N1-(5-phospho-D-ribosyl)glycinamide + 2 H+ + 5,6,7,8-Tetrahydrofolate <-> N1-(5-Phospho-D-ribosyl)glycinamide + H2O + 5,10-Methenyltetrahydrofolate in the cytosol. rxn03005, encoded by Sporosarcina_sp._MAG_02__testmultiplegenomes.RAST.CDS.425.
- 5-formyltetrahydrofolate(2-) + H+ <-> H2O + 5,10-Methenyltetrahydrofolate in the cytosol. aminomethyltransferase, encoded by Sporosarcina_sp._MAG_02__testmultiplegenomes.RAST.CDS.562.
- H2O + 5,10-Methenyltetrahydrofolate <-> 10-Formyltetrahydrofolate + H+ in the cytosol. Methenyltetrahydrofolate Cyclohydrolase (EC 1.5.1.15, 3.5.4.9), encoded by Sporosarcina_sp._MAG_02__testmultiplegenomes.RAST.CDS.2439.
- 5,10-Methylenetetrahydrofolate + NADP+ <-> 5,10-Methenyltetrahydrofolate + NADPH in the cytosol. Methylenetetrahydrofolate Dehydrogenase (NADP) (EC 1.5.1.5), encoded by Sporosarcina_sp._MAG_02__testmultiplegenomes.RAST.CDS.2439.
- 2-Amino-4-hydroxy-6-hydroxymethyl-7,8-dihydropteridine diphosphate + 4-Aminobenzoate -> Dihydropteroate + Diphosphate in the cytosol. dihydropteroate synthase (EC 2.5.1.15), encoded by Sporosarcina_sp._MAG_02__testmultiplegenomes.RAST.CDS.1701 or Sporosarcina_sp._MAG_02__testmultiplegenomes.RAST.CDS.1699.
- meso-2,6-Diaminoheptanedioate + H2O + NADP+ <-> H+ + L-2-Amino-6-oxopimelate + NADPH + Ammonium in the cytosol. Meso-diaminopimelate D-dehydrogenase, encoded by Sporosarcina_sp._MAG_02__testmultiplegenomes.RAST.CDS.526.
- Dihydroneopterin -> 2-Amino-4-hydroxy-6-hydroxymethyl-7,8-dihydropteridine + glycolaldehyde in the cytosol. dihydroneopterin aldolase, encoded by Sporosarcina_sp._MAG_02__testmultiplegenomes.RAST.CDS.1700.
- 2-Amino-4-hydroxy-6-hydroxymethyl-7,8-dihydropteridine + ATP -> 2-Amino-4-hydroxy-6-hydroxymethyl-7,8-dihydropteridine diphosphate + AMP + H+ in the cytosol. 2-amino-4-hydroxy-6-hydroxymethyldihydropteridine diphosphokinase, encoded by Sporosarcina_sp._MAG_02__testmultiplegenomes.RAST.CDS.1699.
- 5-formyltetrahydrofolate(2-) + ATP -> ADP + 5,10-Methenyltetrahydrofolate + phosphate in the cytosol. 5-Formethyltetrahydrofolate Cyclo-Ligase (EC 6.3.3.2), encoded by Sporosarcina_sp._MAG_02__testmultiplegenomes.RAST.CDS.612.
- 5-Methyltetrahydrofolate + NADP+ <-> 2 H+ + 5,10-Methylenetetrahydrofolate + NADPH in the cytosol. methylenetetrahydrofolate reductase NADPH2, encoded by Sporosarcina_sp._MAG_02__testmultiplegenomes.RAST.CDS.626.
- GTP + H2O -> Formamidopyrimidine nucleoside triphosphate in the cytosol. GTP 7, 8-8, 9-Dihydrolase (EC 3.5.4.16), encoded by Sporosarcina_sp._MAG_02__testmultiplegenomes.RAST.CDS.1643.
- Formamidopyrimidine nucleoside triphosphate + H2O -> 2,5-Diaminopyrimidine nucleoside triphosphate + Formate + H+ in the cytosol. Formamidopyrimidine Nucleoside Triphosphate 7, 8-8, 9-Dihydrolase (EC 3.5.4.16), encoded by Sporosarcina_sp._MAG_02__testmultiplegenomes.RAST.CDS.1643.
- 2,5-Diaminopyrimidine nucleoside triphosphate -> 2,5-Diamino-6-(5-triphosphoryl-3,4-trihydroxy-2-oxopentyl)- amino-4-oxopyrimidine in the cytosol. GTP 7, 8-8, 9-Dihydrolase (EC 3.5.4.16), encoded by Sporosarcina_sp._MAG_02__testmultiplegenomes.RAST.CDS.1643 or (Sporosarcina_sp._MAG_02__testmultiplegenomes.RAST.CDS.398 or Sporosarcina_sp._MAG_02__testmultiplegenomes.RAST.CDS.470 or Sporosarcina_sp._MAG_02__testmultiplegenomes.RAST.CDS.2053).
- 7,8-dihydroneopterin 3-triphosphate(4-) + H2O -> 2,5-Diamino-6-(5-triphosphoryl-3,4-trihydroxy-2-oxopentyl)- amino-4-oxopyrimidine in the cytosol. 2-Amino-4-Hydroxy-6- (Erythro-1, 2, 3-Trihydroxypropyl) Dihydropteridine Triphosphate 7, 8-8, 9-Dihydrolase (EC 3.5.4.16), encoded by Sporosarcina_sp._MAG_02__testmultiplegenomes.RAST.CDS.2266 or Sporosarcina_sp._MAG_02__testmultiplegenomes.RAST.CDS.1643.